AGORA 1.03 Bifidobacterium longum longum JDM301: Glyoxylate and dicarboxylate metabolism
Organism: Bifidobacterium longum longum JDM301
3 reactions and 3 genes.

1. Glyoxylate Oxidase (GLXO1)
   glyoxylate + Water + Nicotinamide adenine dinucleotide -> 2 proton + Nicotinamide adenine dinucleotide - reduced + oxalate(2-)  (cytosol)
   Genes: 759350.9.peg.588

2. lacaldehyde reductase (S-propane-1,2-diol forming) (LCARS), EC 1.1.1.77
   proton + (S)-lactaldehyde + Nicotinamide adenine dinucleotide - reduced <-> (S)-propane-1,2-diol + Nicotinamide adenine dinucleotide  (cytosol)
   Genes: 759350.9.peg.1694

3. Phosphoglycolate Phosphatase (PGLYCP), EC 3.1.3.18
   2-phosphonatoglycolate(3-) + Water -> glycolate + hydrogenphosphate  (cytosol)
   Genes: 759350.9.peg.1062